One subsystem of Path2Models BMID000000142321, a genome-scale metabolic model of Enterobacteriaceae bacterium (strain FGI 57): 4 reactions and 7 genes.
The model assigns no subsystems; reactions are grouped by the KEGG pathway of their KEGG reaction, so a group may be only a fragment of its pathway. Arrows are two-way because the pipeline did not curate directions.

reaction | equation | compartment | EC | gene rule | PMID
R08034 | 2,4-Diamino-6-nitrotoluene ⇌ 2,4-Diamino-6-hydroxylaminotoluene | intracellular | 1.12.7.2, 1.12.99.6, 1.2.7.1, 1.2.7.4, 1.2.99.2, 2.1.1.245 | D782_1352 or D782_1355 | -
R08042 | H2O + 2-hydroxylamino-4,6-dinitrotoluene + 2 NAD(+) ⇌ 2 H(+) + 2 NADH(2-) + 2,4,6-trinitrotoluene | intracellular | 1.-.-.- | D782_0049 or D782_1661 or D782_2028 or D782_2960 or D782_3270 | -
R08017 | 2 H(+) + 2 NADH(2-) + 2,4,6-trinitrotoluene ⇌ 4-hydroxylamino-2,6-dinitrotoluene + H2O + 2 NAD(+) | intracellular | 1.-.-.- | D782_0049 or D782_1661 or D782_2028 or D782_2960 or D782_3270 | -
R08014 | 2 H(+) + 2,4,6-trinitrotoluene + 2 NADPH ⇌ 4-hydroxylamino-2,6-dinitrotoluene + H2O + 2 NADP(+) | intracellular | 1.-.-.-, 1.7.1.- | D782_0049 or D782_1661 or D782_2028 or D782_2960 or D782_3270 | -

Subsystem: Nitrotoluene degradation